One subsystem of Path2Models BMID000000141828, a genome-scale metabolic model of Dehalococcoides sp. (strain GT): 5 reactions and 5 genes.
The model assigns no subsystems; reactions are grouped by the KEGG pathway of their KEGG reaction, so a group may be only a fragment of its pathway. Arrows are two-way because the pipeline did not curate directions.

1. R07765, EC 1.3.1.93
   H(+) + NADH(2-) + (2E)-Octadecenoyl-[acp] <=> Octadecanoyl-[acyl-carrier protein] + NAD(+)  (intracellular)
   Genes: DehalGT_1009

2. R07762, EC 2.3.1.179, 2.3.1.199, 2.3.1.41
   CO(2) + 3-Oxostearoyl-[acp] + holo-[acyl-carrier protein] <=> carboxyacetyl-[acyl-carrier protein] + palmitoyl-[acyl-carrier protein]  (intracellular)
   Genes: DehalGT_0807

3. R07763, EC 1.1.1.100
   H(+) + 3-Oxostearoyl-[acp] + NADPH <=> 3-Hydroxyoctadecanoyl-[acp] + NADP(+)  (intracellular)
   Genes: DehalGT_1014

4. R07759, EC 1.1.1.-, 1.1.1.211, 1.1.1.330
   H(+) + 3-oxooctadecanoyl-CoA(4-) + NADPH <=> 3-hydroxyoctadecanoyl-CoA(4-) + NADP(+)  (intracellular)
   Genes: DehalGT_1014

5. Palmitoyl-CoA hydrolase, EC 3.1.2.2, 3.1.2.22
   H2O + palmitoyl-CoA <=> H(+) + palmitate + CoA  (intracellular)
   Genes: DehalGT_0791 or DehalGT_0870

Subsystem: Biosynthesis of unsaturated fatty acids